molybdenum cofactor biosynthesis in Anaerobutyricum hallii DSM 3353
Subsystem of Eubacterium_hallii_DSM_3353_fna_assembly_RAST_fbamodel_SEED_model (hzauzqy/Exogenous-Nutrients), a genome-scale metabolic model of Anaerobutyricum hallii DSM 3353. It holds 5 reactions and 5 genes.
The model file names no subsystems; reactions are grouped by the subsystem or pathway that their identifiers have in BiGG, VMH, KEGG or MetaCyc, so a group may be only a fragment of its pathway.

reaction | equation | compartment | EC | gene rule | PMID
ATP phosphohydrolase molybdate importing | ATP [cytosol_0] + H2O [cytosol_0] + Molybdate [extracellular_0] → H+ [cytosol_0] + ADP [cytosol_0] + Phosphate [cytosol_0] + Molybdate [cytosol_0] | several | 3.6.3.29, 3.A.1.8.- | COBRAProtein559 | -
adenylyl molybdopterin molybdate molybdate transferase AMP forming | H+ + Molybdate + 5'-O-{[({[(5aR,8R,9aR)-2-amino-4-oxo-6-sulfanyl-7-sulfido-3,5,5a,8,9a,10-hexahydro-4H-pyrano[3,2-g]pteridin-8-yl]methoxy}phosphinato)oxy]phosphinato}adenosine → AMP + H2O + Mo-molybdopterin | cytosol_0 | 2.10.1.1 | COBRAProtein713 | -
rxn45425_c0 | GTP + S-Adenosyl-L-methionine + A(H2) ⇌ H+ + L-Methionine + 5'-Deoxyadenosine + an oxidized electron carrier + (8S)-3',8-cyclo-7,8-dihydroguanosine 5'-triphosphate | cytosol_0 | 4.1.99.22 | COBRAProtein710 | -
rxn45996_c0 | H2O + (8S)-3',8-cyclo-7,8-dihydroguanosine 5'-triphosphate ⇌ PPi + 8-amino-2,12,12-trihydroxy-4,4a,5a,6,9,10,11,11a,12,12a-decahydro-[1,3,2]dioxaphosphinino[4',5':5,6]pyrano[3,2-g]pteridine 2-oxide | cytosol_0 | 4.6.1.17 | COBRAProtein711 | -
ATP:molybdopterin adenylyltransferase | ATP + Molybdopterin ⇌ PPi + 5'-O-{[({[(5aR,8R,9aR)-2-amino-4-oxo-6-sulfanyl-7-sulfido-3,5,5a,8,9a,10-hexahydro-4H-pyrano[3,2-g]pteridin-8-yl]methoxy}phosphinato)oxy]phosphinato}adenosine | cytosol_0 | 2.7.7.75 | COBRAProtein717 | -